ecModel (SysBioChalmers/EnzymeConstrained_humanModels): Leukotriene metabolism (part 3 of 7)
Organism: Homo sapiens
1279 reactions and 135 genes.

396. (No2) (HMR_1271No2)
   12.8601 prot_Q15067 [extracellular] + pmet_HMR_1271 [peroxisome] → 5(S),12(R)-dihydroxy-eicosa-2,8-trans-6,14-cis-tetraenoyl-CoA [peroxisome] + H2O2 [peroxisome]
   Genes: ACOX1

397. (reversible) (No2) (HMR_1266_REVNo2)
   0.0095785 prot_O95573 [extracellular] + pmet_HMR_1266_REV [peroxisome] → 10,11-dihydro-LTB4-CoA [peroxisome] + AMP [peroxisome] + PPi [peroxisome]
   Genes: ACSL3

398. (reversible) (No3) (HMR_1266_REVNo3)
   0.0095785 prot_O14975 [extracellular] + pmet_HMR_1266_REV [peroxisome] → 10,11-dihydro-LTB4-CoA [peroxisome] + AMP [peroxisome] + PPi [peroxisome]
   Genes: SLC27A2

399. (reversible) (No4) (HMR_1266_REVNo4)
   0.0095785 prot_P33121 [extracellular] + pmet_HMR_1266_REV [peroxisome] → 10,11-dihydro-LTB4-CoA [peroxisome] + AMP [peroxisome] + PPi [peroxisome]
   Genes: ACSL1

400. (reversible) (No5) (HMR_1266_REVNo5)
   0.0095785 prot_Q9UKU0 [extracellular] + pmet_HMR_1266_REV [peroxisome] → 10,11-dihydro-LTB4-CoA [peroxisome] + AMP [peroxisome] + PPi [peroxisome]
   Genes: ACSL6

401. (reversible) (No6) (HMR_1266_REVNo6)
   0.0095785 prot_Q9ULC5 [extracellular] + pmet_HMR_1266_REV [peroxisome] → 10,11-dihydro-LTB4-CoA [peroxisome] + AMP [peroxisome] + PPi [peroxisome]
   Genes: ACSL5

402. (No2) (HMR_1233No2)
   1.5518e-06 prot_P16152 [extracellular] + pmet_HMR_1233 [peroxisome] → 10,11-dihydro-LTB4 [peroxisome] + NADP+ [peroxisome]
   Genes: CBR1

403. (reversible) (arm) (arm_HMR_1282_REV)
   10,11-dihydro-12-oxo-LTB4 + H+ + NADPH → pmet_HMR_1282_REV  (peroxisome)
   Genes: DHRS4 or CBR1

404. (reversible) (No1) (HMR_1282_REVNo1)
   1.5518e-06 prot_Q9BTZ2 [extracellular] + pmet_HMR_1282_REV [peroxisome] → 10,11-dihydro-12-epi-LTB4 [peroxisome] + NADP+ [peroxisome]
   Genes: DHRS4

405. (arm) (arm_HMR_1282)
   10,11-dihydro-12-epi-LTB4 + NADP+ → pmet_HMR_1282  (peroxisome)
   Genes: DHRS4 or CBR1

406. (No1) (HMR_1282No1)
   1.1431e-06 prot_Q9BTZ2 [extracellular] + pmet_HMR_1282 [peroxisome] → 10,11-dihydro-12-oxo-LTB4 [peroxisome] + H+ [peroxisome] + NADPH [peroxisome]
   Genes: DHRS4

407. (No2) (HMR_1282No2)
   1.1431e-06 prot_P16152 [extracellular] + pmet_HMR_1282 [peroxisome] → 10,11-dihydro-12-oxo-LTB4 [peroxisome] + H+ [peroxisome] + NADPH [peroxisome]
   Genes: CBR1

408. (reversible) (No2) (HMR_1282_REVNo2)
   1.5518e-06 prot_P16152 [extracellular] + pmet_HMR_1282_REV [peroxisome] → 10,11-dihydro-12-epi-LTB4 [peroxisome] + NADP+ [peroxisome]
   Genes: CBR1

409. (No2) (HMR_1230No2)
   4.7893e-05 prot_Q53GQ0 [extracellular] + pmet_HMR_1230 [peroxisome] → 10,11-dihydro-12-oxo-LTB4 [peroxisome] + NAD+ [peroxisome]
   Genes: HSD17B12

410. (reversible) (No2) (HMR_1122_REVNo2)
   2.8935e-08 prot_Q9H4Y5 [extracellular] + pmet_HMR_1122_REV [peroxisome] → 12-keto-LTB4 [peroxisome] + GSH [peroxisome]
   Genes: GSTO2

411. (reversible) (No3) (HMR_1122_REVNo3)
   2.8935e-08 prot_Q99735 [extracellular] + pmet_HMR_1122_REV [peroxisome] → 12-keto-LTB4 [peroxisome] + GSH [peroxisome]
   Genes: MGST2

412. (reversible) (No4) (HMR_1122_REVNo4)
   2.8935e-08 prot_O43708 [extracellular] + pmet_HMR_1122_REV [peroxisome] → 12-keto-LTB4 [peroxisome] + GSH [peroxisome]
   Genes: GSTZ1

413. (reversible) (No5) (HMR_1122_REVNo5)
   2.8935e-08 prot_P09488 [extracellular] + pmet_HMR_1122_REV [peroxisome] → 12-keto-LTB4 [peroxisome] + GSH [peroxisome]
   Genes: GSTM1

414. (reversible) (No6) (HMR_1122_REVNo6)
   2.8935e-08 prot_P21266 [extracellular] + pmet_HMR_1122_REV [peroxisome] → 12-keto-LTB4 [peroxisome] + GSH [peroxisome]
   Genes: GSTM3

415. (reversible) (No7) (HMR_1122_REVNo7)
   2.8935e-08 prot_O14880 [extracellular] + pmet_HMR_1122_REV [peroxisome] → 12-keto-LTB4 [peroxisome] + GSH [peroxisome]
   Genes: MGST3

416. (reversible) (No8) (HMR_1122_REVNo8)
   2.8935e-08 prot_P78417 [extracellular] + pmet_HMR_1122_REV [peroxisome] → 12-keto-LTB4 [peroxisome] + GSH [peroxisome]
   Genes: GSTO1

417. (reversible) (No9) (HMR_1122_REVNo9)
   2.8935e-08 prot_Q03013 [extracellular] + pmet_HMR_1122_REV [peroxisome] → 12-keto-LTB4 [peroxisome] + GSH [peroxisome]
   Genes: GSTM4

418. (reversible) (No10) (HMR_1122_REVNo10)
   2.8935e-08 prot_O15217 [extracellular] + pmet_HMR_1122_REV [peroxisome] → 12-keto-LTB4 [peroxisome] + GSH [peroxisome]
   Genes: GSTA4

419. (reversible) (No11) (HMR_1122_REVNo11)
   2.8935e-08 prot_Q9Y2Q3 [extracellular] + pmet_HMR_1122_REV [peroxisome] → 12-keto-LTB4 [peroxisome] + GSH [peroxisome]
   Genes: GSTK1

420. (reversible) (No12) (HMR_1122_REVNo12)
   2.8935e-08 prot_P28161 [extracellular] + pmet_HMR_1122_REV [peroxisome] → 12-keto-LTB4 [peroxisome] + GSH [peroxisome]
   Genes: GSTM2

421. (reversible) (No13) (HMR_1122_REVNo13)
   2.8935e-08 prot_P08263 [extracellular] + pmet_HMR_1122_REV [peroxisome] → 12-keto-LTB4 [peroxisome] + GSH [peroxisome]
   Genes: GSTA1

422. (reversible) (No14) (HMR_1122_REVNo14)
   2.8935e-08 prot_P09210 [extracellular] + pmet_HMR_1122_REV [peroxisome] → 12-keto-LTB4 [peroxisome] + GSH [peroxisome]
   Genes: GSTA2

423. (reversible) (arm) (arm_HMR_1125_REV)
   12-oxo-c-LTB3 + H+ + NADPH → pmet_HMR_1125_REV  (peroxisome)
   Genes: DHRS4 or CBR1

424. (reversible) (No1) (HMR_1125_REVNo1)
   1.5518e-06 prot_Q9BTZ2 [extracellular] + pmet_HMR_1125_REV [peroxisome] → 10,11-dihydro-12R-hydroxy-LTC4 [peroxisome] + NADP+ [peroxisome]
   Genes: DHRS4

425. (arm) (arm_HMR_1125)
   10,11-dihydro-12R-hydroxy-LTC4 + NADP+ → pmet_HMR_1125  (peroxisome)
   Genes: DHRS4 or CBR1

426. (No1) (HMR_1125No1)
   1.1431e-06 prot_Q9BTZ2 [extracellular] + pmet_HMR_1125 [peroxisome] → 12-oxo-c-LTB3 [peroxisome] + H+ [peroxisome] + NADPH [peroxisome]
   Genes: DHRS4

427. (No2) (HMR_1125No2)
   1.1431e-06 prot_P16152 [extracellular] + pmet_HMR_1125 [peroxisome] → 12-oxo-c-LTB3 [peroxisome] + H+ [peroxisome] + NADPH [peroxisome]
   Genes: CBR1

428. (reversible) (No2) (HMR_1125_REVNo2)
   1.5518e-06 prot_P16152 [extracellular] + pmet_HMR_1125_REV [peroxisome] → 10,11-dihydro-12R-hydroxy-LTC4 [peroxisome] + NADP+ [peroxisome]
   Genes: CBR1

429. (No2) (HMR_1122No2)
   2.0276e-07 prot_Q9H4Y5 [extracellular] + pmet_HMR_1122 [peroxisome] → 12-oxo-c-LTB3 [peroxisome]
   Genes: GSTO2

430. (No3) (HMR_1122No3)
   2.0276e-07 prot_Q99735 [extracellular] + pmet_HMR_1122 [peroxisome] → 12-oxo-c-LTB3 [peroxisome]
   Genes: MGST2

431. (No4) (HMR_1122No4)
   2.0276e-07 prot_O43708 [extracellular] + pmet_HMR_1122 [peroxisome] → 12-oxo-c-LTB3 [peroxisome]
   Genes: GSTZ1

432. (No5) (HMR_1122No5)
   2.0276e-07 prot_P09488 [extracellular] + pmet_HMR_1122 [peroxisome] → 12-oxo-c-LTB3 [peroxisome]
   Genes: GSTM1

433. (No6) (HMR_1122No6)
   2.0276e-07 prot_P21266 [extracellular] + pmet_HMR_1122 [peroxisome] → 12-oxo-c-LTB3 [peroxisome]
   Genes: GSTM3

434. (No7) (HMR_1122No7)
   2.0276e-07 prot_O14880 [extracellular] + pmet_HMR_1122 [peroxisome] → 12-oxo-c-LTB3 [peroxisome]
   Genes: MGST3

435. (No8) (HMR_1122No8)
   2.0276e-07 prot_P78417 [extracellular] + pmet_HMR_1122 [peroxisome] → 12-oxo-c-LTB3 [peroxisome]
   Genes: GSTO1

436. (No9) (HMR_1122No9)
   2.0276e-07 prot_Q03013 [extracellular] + pmet_HMR_1122 [peroxisome] → 12-oxo-c-LTB3 [peroxisome]
   Genes: GSTM4

437. (No10) (HMR_1122No10)
   2.0276e-07 prot_O15217 [extracellular] + pmet_HMR_1122 [peroxisome] → 12-oxo-c-LTB3 [peroxisome]
   Genes: GSTA4

438. (No11) (HMR_1122No11)
   2.0276e-07 prot_Q9Y2Q3 [extracellular] + pmet_HMR_1122 [peroxisome] → 12-oxo-c-LTB3 [peroxisome]
   Genes: GSTK1

439. (No12) (HMR_1122No12)
   2.0276e-07 prot_P28161 [extracellular] + pmet_HMR_1122 [peroxisome] → 12-oxo-c-LTB3 [peroxisome]
   Genes: GSTM2

440. (No13) (HMR_1122No13)
   2.0276e-07 prot_P08263 [extracellular] + pmet_HMR_1122 [peroxisome] → 12-oxo-c-LTB3 [peroxisome]
   Genes: GSTA1

441. (No14) (HMR_1122No14)
   2.0276e-07 prot_P09210 [extracellular] + pmet_HMR_1122 [peroxisome] → 12-oxo-c-LTB3 [peroxisome]
   Genes: GSTA2

442. (No2) (HMR_1105No2)
   1.1431e-06 prot_P16152 [extracellular] + pmet_HMR_1105 [peroxisome] → 12-keto-LTB4 [peroxisome] + H+ [peroxisome] + NADPH [peroxisome]
   Genes: CBR1

443. (arm) (arm_HMR_1106)
   leukotriene B4 + NAD+ → pmet_HMR_1106  (peroxisome)
   Genes: DHRS4 or CBR1

444. (No1) (HMR_1106No1)
   1.1292e-06 prot_Q9BTZ2 [extracellular] + pmet_HMR_1106 [peroxisome] → 12-keto-LTB4 [peroxisome] + H+ [peroxisome] + NADH [peroxisome]
   Genes: DHRS4

445. (No2) (HMR_1106No2)
   1.1292e-06 prot_P16152 [extracellular] + pmet_HMR_1106 [peroxisome] → 12-keto-LTB4 [peroxisome] + H+ [peroxisome] + NADH [peroxisome]
   Genes: CBR1

446. (arm) (arm_HMR_1127)
   H+ + leukotriene B4 + NADPH + O2 → pmet_HMR_1127  (mitochondria)
   Genes: CYP4F11 or CYP4F2 or CYP4F3

447. (No1) (HMR_1127No1)
   0.0006065 prot_Q9HBI6 [extracellular] + pmet_HMR_1127 [mitochondria] → 20-OH-LTB4 [mitochondria] + H2O [mitochondria] + NADP+ [mitochondria]
   Genes: CYP4F11

448. (arm) (arm_HMR_1130)
   20-OH-LTB4 + NAD+ → pmet_HMR_1130  (mitochondria)
   Genes: ADHFE1 or ADH6 or ADH5 or ADH4

449. (No1) (HMR_1130No1)
   0.0064977 prot_Q8IWW8 [extracellular] + pmet_HMR_1130 [mitochondria] → 20-oxo-LTB4 [mitochondria] + H+ [mitochondria] + NADH [mitochondria]
   Genes: ADHFE1

450. (reversible) (arm) (arm_HMR_1130_REV)
   20-oxo-LTB4 + H+ + NADH → pmet_HMR_1130_REV  (mitochondria)
   Genes: ADHFE1 or ADH6 or ADH5 or ADH4

451. (reversible) (No1) (HMR_1130_REVNo1)
   0.0064977 prot_Q8IWW8 [extracellular] + pmet_HMR_1130_REV [mitochondria] → 20-OH-LTB4 [mitochondria] + NAD+ [mitochondria]
   Genes: ADHFE1

452. (reversible) (No2) (HMR_1130_REVNo2)
   3.1281e-05 prot_P28332 [extracellular] + pmet_HMR_1130_REV [mitochondria] → 20-OH-LTB4 [mitochondria] + NAD+ [mitochondria]
   Genes: ADH6

453. (reversible) (No3) (HMR_1130_REVNo3)
   5.4466e-07 prot_P11766 [extracellular] + pmet_HMR_1130_REV [mitochondria] → 20-OH-LTB4 [mitochondria] + NAD+ [mitochondria]
   Genes: ADH5

454. (reversible) (No4) (HMR_1130_REVNo4)
   3.1281e-05 prot_P08319 [extracellular] + pmet_HMR_1130_REV [mitochondria] → 20-OH-LTB4 [mitochondria] + NAD+ [mitochondria]
   Genes: ADH4

455. (reversible) (arm) (arm_HMR_1133_REV)
   20-oxo-LTB4 + H2O + NAD+ → pmet_HMR_1133_REV  (mitochondria)
   Genes: ALDH3A2 or ALDH2 or ALDH1B1 or ALDH9A1 or ALDH7A1

456. (reversible) (No1) (HMR_1133_REVNo1)
   7.9365e-05 prot_P51648 [extracellular] + pmet_HMR_1133_REV [mitochondria] → 20-COOH-LTB4 [mitochondria] + H+ [mitochondria] + NADH [mitochondria]
   Genes: ALDH3A2

457. (arm) (arm_HMR_1133)
   20-COOH-LTB4 + H+ + NADH → pmet_HMR_1133  (mitochondria)
   Genes: ALDH3A2 or ALDH2 or ALDH1B1 or ALDH9A1 or ALDH7A1

458. (No1) (HMR_1133No1)
   1.1574e-06 prot_P51648 [extracellular] + pmet_HMR_1133 [mitochondria] → 20-oxo-LTB4 [mitochondria] + H2O [mitochondria] + NAD+ [mitochondria]
   Genes: ALDH3A2

459. (No2) (HMR_1133No2)
   1.1574e-06 prot_P05091 [extracellular] + pmet_HMR_1133 [mitochondria] → 20-oxo-LTB4 [mitochondria] + H2O [mitochondria] + NAD+ [mitochondria]
   Genes: ALDH2

460. (No3) (HMR_1133No3)
   1.1574e-06 prot_P30837 [extracellular] + pmet_HMR_1133 [mitochondria] → 20-oxo-LTB4 [mitochondria] + H2O [mitochondria] + NAD+ [mitochondria]
   Genes: ALDH1B1

461. (No4) (HMR_1133No4)
   1.1574e-06 prot_P49189 [extracellular] + pmet_HMR_1133 [mitochondria] → 20-oxo-LTB4 [mitochondria] + H2O [mitochondria] + NAD+ [mitochondria]
   Genes: ALDH9A1

462. (No5) (HMR_1133No5)
   1.1574e-06 prot_P49419 [extracellular] + pmet_HMR_1133 [mitochondria] → 20-oxo-LTB4 [mitochondria] + H2O [mitochondria] + NAD+ [mitochondria]
   Genes: ALDH7A1

463. (arm) (arm_HMR_1249)
   20-COOH-LTB4 + ATP + CoA → pmet_HMR_1249  (mitochondria)
   Genes: ACSL4 or ACSL3 or SLC27A2 or ACSL1 or ACSL6 or ACSL5

464. (No1) (HMR_1249No1)
   0.0095785 prot_O60488 [extracellular] + pmet_HMR_1249 [mitochondria] → 20-CoA-20-oxo-LTB4 [mitochondria] + AMP [mitochondria] + PPi [mitochondria]
   Genes: ACSL4

465. (arm) (arm_HMR_1253)
   20-CoA-20-oxo-LTB4 + O2 → pmet_HMR_1253  (mitochondria)
   Genes: ACOX3 or ACOX1

466. (No1) (HMR_1253No1)
   12.8601 prot_O15254 [extracellular] + pmet_HMR_1253 [mitochondria] → (18E)-20-oxo-20-CoA-LTB4 [mitochondria] + H2O2 [mitochondria]
   Genes: ACOX3

467. (arm) (arm_HMR_1255)
   (18E)-20-oxo-20-CoA-LTB4 + H2O → pmet_HMR_1255  (mitochondria)
   Genes: HADHA or ECHS1

468. (No1) (HMR_1255No1)
   2.3837e-06 prot_P40939 [extracellular] + pmet_HMR_1255 [mitochondria] → 20-CoA-20-oxo-18r-hydroxy-LTB4 [mitochondria]
   Genes: HADHA

469. (arm) (arm_HMR_1257)
   20-CoA-20-oxo-18r-hydroxy-LTB4 + NAD+ → pmet_HMR_1257  (mitochondria)
   Genes: HSD17B10 or HADHA or HADH

470. (No1) (HMR_1257No1)
   1.5288e-07 prot_Q99714 [extracellular] + pmet_HMR_1257 [mitochondria] → 18,20-dioxo-20-CoA-LTB4 [mitochondria] + H+ [mitochondria] + NADH [mitochondria]
   Genes: HSD17B10

471. (arm) (arm_HMR_1259)
   18,20-dioxo-20-CoA-LTB4 + CoA → pmet_HMR_1259  (mitochondria)
   Genes: HADHA or HADHB or ACAA2

472. (No1) (HMR_1259No1)
   2.3837e-06 prot_P40939 [extracellular] + pmet_HMR_1259 [mitochondria] → 18-CoA-18-oxo-dinor-LTB4 [mitochondria] + acetyl-CoA [mitochondria]
   Genes: HADHA

473. (arm) (arm_HMR_1261)
   18-CoA-18-oxo-dinor-LTB4 + H2O → pmet_HMR_1261  (mitochondria)
   Genes: ACOT7 or ACOT2 or ACOT1

474. (No1) (HMR_1261No1)
   8.4175e-07 prot_O00154 [extracellular] + pmet_HMR_1261 [mitochondria] → CoA [mitochondria] + omega-carboxy-trinor-LTB4 [mitochondria]
   Genes: ACOT7

475. (No2) (HMR_1261No2)
   8.4175e-07 prot_P49753 [extracellular] + pmet_HMR_1261 [mitochondria] → CoA [mitochondria] + omega-carboxy-trinor-LTB4 [mitochondria]
   Genes: ACOT2

476. (No3) (HMR_1261No3)
   8.4175e-07 prot_Q86TX2 [extracellular] + pmet_HMR_1261 [mitochondria] → CoA [mitochondria] + omega-carboxy-trinor-LTB4 [mitochondria]
   Genes: ACOT1

477. (No2) (HMR_1259No2)
   1.8769e-05 prot_P55084 [extracellular] + pmet_HMR_1259 [mitochondria] → 18-CoA-18-oxo-dinor-LTB4 [mitochondria] + acetyl-CoA [mitochondria]
   Genes: HADHB

478. (No3) (HMR_1259No3)
   1.8769e-05 prot_P42765 [extracellular] + pmet_HMR_1259 [mitochondria] → 18-CoA-18-oxo-dinor-LTB4 [mitochondria] + acetyl-CoA [mitochondria]
   Genes: ACAA2

479. (No2) (HMR_1257No2)
   2.3837e-06 prot_P40939 [extracellular] + pmet_HMR_1257 [mitochondria] → 18,20-dioxo-20-CoA-LTB4 [mitochondria] + H+ [mitochondria] + NADH [mitochondria]
   Genes: HADHA

480. (No3) (HMR_1257No3)
   1.5288e-07 prot_Q16836 [extracellular] + pmet_HMR_1257 [mitochondria] → 18,20-dioxo-20-CoA-LTB4 [mitochondria] + H+ [mitochondria] + NADH [mitochondria]
   Genes: HADH

481. (No2) (HMR_1255No2)
   4.9017e-08 prot_P30084 [extracellular] + pmet_HMR_1255 [mitochondria] → 20-CoA-20-oxo-18r-hydroxy-LTB4 [mitochondria]
   Genes: ECHS1

482. (No2) (HMR_1253No2)
   12.8601 prot_Q15067 [extracellular] + pmet_HMR_1253 [mitochondria] → (18E)-20-oxo-20-CoA-LTB4 [mitochondria] + H2O2 [mitochondria]
   Genes: ACOX1

483. (reversible) (arm) (arm_HMR_1249_REV)
   20-CoA-20-oxo-LTB4 + AMP + PPi → pmet_HMR_1249_REV  (mitochondria)
   Genes: ACSL4 or ACSL3 or SLC27A2 or ACSL1 or ACSL6 or ACSL5

484. (reversible) (No1) (HMR_1249_REVNo1)
   0.00023148 prot_O60488 [extracellular] + pmet_HMR_1249_REV [mitochondria] → 20-COOH-LTB4 [mitochondria] + ATP [mitochondria] + CoA [mitochondria]
   Genes: ACSL4

485. (reversible) (No2) (HMR_1249_REVNo2)
   0.00023148 prot_O95573 [extracellular] + pmet_HMR_1249_REV [mitochondria] → 20-COOH-LTB4 [mitochondria] + ATP [mitochondria] + CoA [mitochondria]
   Genes: ACSL3

486. (reversible) (No3) (HMR_1249_REVNo3)
   0.00023148 prot_O14975 [extracellular] + pmet_HMR_1249_REV [mitochondria] → 20-COOH-LTB4 [mitochondria] + ATP [mitochondria] + CoA [mitochondria]
   Genes: SLC27A2

487. (reversible) (No4) (HMR_1249_REVNo4)
   0.00023148 prot_P33121 [extracellular] + pmet_HMR_1249_REV [mitochondria] → 20-COOH-LTB4 [mitochondria] + ATP [mitochondria] + CoA [mitochondria]
   Genes: ACSL1

488. (reversible) (No5) (HMR_1249_REVNo5)
   0.00023148 prot_Q9UKU0 [extracellular] + pmet_HMR_1249_REV [mitochondria] → 20-COOH-LTB4 [mitochondria] + ATP [mitochondria] + CoA [mitochondria]
   Genes: ACSL6

489. (reversible) (No6) (HMR_1249_REVNo6)
   0.00023148 prot_Q9ULC5 [extracellular] + pmet_HMR_1249_REV [mitochondria] → 20-COOH-LTB4 [mitochondria] + ATP [mitochondria] + CoA [mitochondria]
   Genes: ACSL5

490. (No2) (HMR_1249No2)
   0.0095785 prot_O95573 [extracellular] + pmet_HMR_1249 [mitochondria] → 20-CoA-20-oxo-LTB4 [mitochondria] + AMP [mitochondria] + PPi [mitochondria]
   Genes: ACSL3

491. (No3) (HMR_1249No3)
   0.0095785 prot_O14975 [extracellular] + pmet_HMR_1249 [mitochondria] → 20-CoA-20-oxo-LTB4 [mitochondria] + AMP [mitochondria] + PPi [mitochondria]
   Genes: SLC27A2

492. (No4) (HMR_1249No4)
   0.0095785 prot_P33121 [extracellular] + pmet_HMR_1249 [mitochondria] → 20-CoA-20-oxo-LTB4 [mitochondria] + AMP [mitochondria] + PPi [mitochondria]
   Genes: ACSL1

493. (No5) (HMR_1249No5)
   0.0095785 prot_Q9UKU0 [extracellular] + pmet_HMR_1249 [mitochondria] → 20-CoA-20-oxo-LTB4 [mitochondria] + AMP [mitochondria] + PPi [mitochondria]
   Genes: ACSL6

494. (No6) (HMR_1249No6)
   0.0095785 prot_Q9ULC5 [extracellular] + pmet_HMR_1249 [mitochondria] → 20-CoA-20-oxo-LTB4 [mitochondria] + AMP [mitochondria] + PPi [mitochondria]
   Genes: ACSL5

495. (reversible) (No2) (HMR_1133_REVNo2)
   7.9365e-05 prot_P05091 [extracellular] + pmet_HMR_1133_REV [mitochondria] → 20-COOH-LTB4 [mitochondria] + H+ [mitochondria] + NADH [mitochondria]
   Genes: ALDH2

496. (reversible) (No3) (HMR_1133_REVNo3)
   7.9365e-05 prot_P30837 [extracellular] + pmet_HMR_1133_REV [mitochondria] → 20-COOH-LTB4 [mitochondria] + H+ [mitochondria] + NADH [mitochondria]
   Genes: ALDH1B1

497. (reversible) (No4) (HMR_1133_REVNo4)
   7.9365e-05 prot_P49189 [extracellular] + pmet_HMR_1133_REV [mitochondria] → 20-COOH-LTB4 [mitochondria] + H+ [mitochondria] + NADH [mitochondria]
   Genes: ALDH9A1

498. (reversible) (No5) (HMR_1133_REVNo5)
   7.9365e-05 prot_P49419 [extracellular] + pmet_HMR_1133_REV [mitochondria] → 20-COOH-LTB4 [mitochondria] + H+ [mitochondria] + NADH [mitochondria]
   Genes: ALDH7A1

499. (No2) (HMR_1130No2)
   0.00038742 prot_P28332 [extracellular] + pmet_HMR_1130 [mitochondria] → 20-oxo-LTB4 [mitochondria] + H+ [mitochondria] + NADH [mitochondria]
   Genes: ADH6

500. (No3) (HMR_1130No3)
   1.5288e-07 prot_P11766 [extracellular] + pmet_HMR_1130 [mitochondria] → 20-oxo-LTB4 [mitochondria] + H+ [mitochondria] + NADH [mitochondria]
   Genes: ADH5

501. (No4) (HMR_1130No4)
   0.00038742 prot_P08319 [extracellular] + pmet_HMR_1130 [mitochondria] → 20-oxo-LTB4 [mitochondria] + H+ [mitochondria] + NADH [mitochondria]
   Genes: ADH4

502. (No2) (HMR_1127No2)
   0.0006065 prot_P78329 [extracellular] + pmet_HMR_1127 [mitochondria] → 20-OH-LTB4 [mitochondria] + H2O [mitochondria] + NADP+ [mitochondria]
   Genes: CYP4F2

503. (No3) (HMR_1127No3)
   9.1075e-06 prot_Q08477 [extracellular] + pmet_HMR_1127 [mitochondria] → 20-OH-LTB4 [mitochondria] + H2O [mitochondria] + NADP+ [mitochondria]
   Genes: CYP4F3

504. (arm) (arm_HMR_1128)
   H+ + leukotriene B4 + NADPH + O2 → pmet_HMR_1128  (endoplasmic reticulum)
   Genes: CYP4F11 or CYP4F2 or CYP4F3

505. (No1) (HMR_1128No1)
   0.0006065 prot_Q9HBI6 [extracellular] + pmet_HMR_1128 [endoplasmic reticulum] → 20-OH-LTB4 [endoplasmic reticulum] + H2O [endoplasmic reticulum] + NADP+ [endoplasmic reticulum]
   Genes: CYP4F11

506. (arm) (arm_HMR_1131)
   20-OH-LTB4 + NAD+ → pmet_HMR_1131  (endoplasmic reticulum)
   Genes: ADHFE1 or ADH6 or ADH5 or ADH4

507. (No1) (HMR_1131No1)
   0.0064977 prot_Q8IWW8 [extracellular] + pmet_HMR_1131 [endoplasmic reticulum] → 20-oxo-LTB4 [endoplasmic reticulum] + H+ [endoplasmic reticulum] + NADH [endoplasmic reticulum]
   Genes: ADHFE1

508. (reversible) (arm) (arm_HMR_1131_REV)
   20-oxo-LTB4 + H+ + NADH → pmet_HMR_1131_REV  (endoplasmic reticulum)
   Genes: ADHFE1 or ADH6 or ADH5 or ADH4

509. (reversible) (No1) (HMR_1131_REVNo1)
   0.0064977 prot_Q8IWW8 [extracellular] + pmet_HMR_1131_REV [endoplasmic reticulum] → 20-OH-LTB4 [endoplasmic reticulum] + NAD+ [endoplasmic reticulum]
   Genes: ADHFE1

510. (arm) (arm_HMR_1138)
   20-OH-LTB4 + H+ + NADPH + O2 → pmet_HMR_1138  (endoplasmic reticulum)
   Genes: CYP4F11 or CYP4F2 or CYP4F3

511. (No1) (HMR_1138No1)
   0.0006065 prot_Q9HBI6 [extracellular] + pmet_HMR_1138 [endoplasmic reticulum] → 20-dihydroxy-LTB4 [endoplasmic reticulum] + H2O [endoplasmic reticulum] + NADP+ [endoplasmic reticulum]
   Genes: CYP4F11

512. (arm) (arm_HMR_1140)
   20-dihydroxy-LTB4 + H+ + NADPH + O2 → pmet_HMR_1140  (endoplasmic reticulum)
   Genes: CYP4F11 or CYP4F2 or CYP4F3

513. (No1) (HMR_1140No1)
   0.0006065 prot_Q9HBI6 [extracellular] + pmet_HMR_1140 [endoplasmic reticulum] → 20-trihydroxy-LTB4 [endoplasmic reticulum] + H2O [endoplasmic reticulum] + NADP+ [endoplasmic reticulum]
   Genes: CYP4F11

514. (No2) (HMR_1140No2)
   0.0006065 prot_P78329 [extracellular] + pmet_HMR_1140 [endoplasmic reticulum] → 20-trihydroxy-LTB4 [endoplasmic reticulum] + H2O [endoplasmic reticulum] + NADP+ [endoplasmic reticulum]
   Genes: CYP4F2

515. (No3) (HMR_1140No3)
   9.1075e-06 prot_Q08477 [extracellular] + pmet_HMR_1140 [endoplasmic reticulum] → 20-trihydroxy-LTB4 [endoplasmic reticulum] + H2O [endoplasmic reticulum] + NADP+ [endoplasmic reticulum]
   Genes: CYP4F3

516. (No2) (HMR_1138No2)
   0.0006065 prot_P78329 [extracellular] + pmet_HMR_1138 [endoplasmic reticulum] → 20-dihydroxy-LTB4 [endoplasmic reticulum] + H2O [endoplasmic reticulum] + NADP+ [endoplasmic reticulum]
   Genes: CYP4F2

517. (No3) (HMR_1138No3)
   9.1075e-06 prot_Q08477 [extracellular] + pmet_HMR_1138 [endoplasmic reticulum] → 20-dihydroxy-LTB4 [endoplasmic reticulum] + H2O [endoplasmic reticulum] + NADP+ [endoplasmic reticulum]
   Genes: CYP4F3

518. (reversible) (No2) (HMR_1131_REVNo2)
   3.1281e-05 prot_P28332 [extracellular] + pmet_HMR_1131_REV [endoplasmic reticulum] → 20-OH-LTB4 [endoplasmic reticulum] + NAD+ [endoplasmic reticulum]
   Genes: ADH6

519. (reversible) (No3) (HMR_1131_REVNo3)
   5.4466e-07 prot_P11766 [extracellular] + pmet_HMR_1131_REV [endoplasmic reticulum] → 20-OH-LTB4 [endoplasmic reticulum] + NAD+ [endoplasmic reticulum]
   Genes: ADH5

520. (reversible) (No4) (HMR_1131_REVNo4)
   3.1281e-05 prot_P08319 [extracellular] + pmet_HMR_1131_REV [endoplasmic reticulum] → 20-OH-LTB4 [endoplasmic reticulum] + NAD+ [endoplasmic reticulum]
   Genes: ADH4

521. (reversible) (arm) (arm_HMR_1134_REV)
   20-oxo-LTB4 + H2O + NAD+ → pmet_HMR_1134_REV  (endoplasmic reticulum)
   Genes: ALDH3A2 or ALDH2 or ALDH1B1 or ALDH9A1 or ALDH7A1

522. (reversible) (No1) (HMR_1134_REVNo1)
   7.9365e-05 prot_P51648 [extracellular] + pmet_HMR_1134_REV [endoplasmic reticulum] → 20-COOH-LTB4 [endoplasmic reticulum] + H+ [endoplasmic reticulum] + NADH [endoplasmic reticulum]
   Genes: ALDH3A2

523. (arm) (arm_HMR_1134)
   20-COOH-LTB4 + H+ + NADH → pmet_HMR_1134  (endoplasmic reticulum)
   Genes: ALDH3A2 or ALDH2 or ALDH1B1 or ALDH9A1 or ALDH7A1

524. (No1) (HMR_1134No1)
   1.1574e-06 prot_P51648 [extracellular] + pmet_HMR_1134 [endoplasmic reticulum] → 20-oxo-LTB4 [endoplasmic reticulum] + H2O [endoplasmic reticulum] + NAD+ [endoplasmic reticulum]
   Genes: ALDH3A2

525. (No2) (HMR_1134No2)
   1.1574e-06 prot_P05091 [extracellular] + pmet_HMR_1134 [endoplasmic reticulum] → 20-oxo-LTB4 [endoplasmic reticulum] + H2O [endoplasmic reticulum] + NAD+ [endoplasmic reticulum]
   Genes: ALDH2

526. (No3) (HMR_1134No3)
   1.1574e-06 prot_P30837 [extracellular] + pmet_HMR_1134 [endoplasmic reticulum] → 20-oxo-LTB4 [endoplasmic reticulum] + H2O [endoplasmic reticulum] + NAD+ [endoplasmic reticulum]
   Genes: ALDH1B1

527. (No4) (HMR_1134No4)
   1.1574e-06 prot_P49189 [extracellular] + pmet_HMR_1134 [endoplasmic reticulum] → 20-oxo-LTB4 [endoplasmic reticulum] + H2O [endoplasmic reticulum] + NAD+ [endoplasmic reticulum]
   Genes: ALDH9A1

528. (No5) (HMR_1134No5)
   1.1574e-06 prot_P49419 [extracellular] + pmet_HMR_1134 [endoplasmic reticulum] → 20-oxo-LTB4 [endoplasmic reticulum] + H2O [endoplasmic reticulum] + NAD+ [endoplasmic reticulum]
   Genes: ALDH7A1

529. (arm) (arm_HMR_1250)
   20-COOH-LTB4 + ATP + CoA → pmet_HMR_1250  (endoplasmic reticulum)
   Genes: ACSL4 or ACSL3 or SLC27A2 or ACSL1 or ACSL6 or ACSL5

530. (No1) (HMR_1250No1)
   0.0095785 prot_O60488 [extracellular] + pmet_HMR_1250 [endoplasmic reticulum] → 20-CoA-20-oxo-LTB4 [endoplasmic reticulum] + AMP [endoplasmic reticulum] + PPi [endoplasmic reticulum]
   Genes: ACSL4

531. (reversible) (arm) (arm_HMR_1250_REV)
   20-CoA-20-oxo-LTB4 + AMP + PPi → pmet_HMR_1250_REV  (endoplasmic reticulum)
   Genes: ACSL4 or ACSL3 or SLC27A2 or ACSL1 or ACSL6 or ACSL5

532. (reversible) (No1) (HMR_1250_REVNo1)
   0.00023148 prot_O60488 [extracellular] + pmet_HMR_1250_REV [endoplasmic reticulum] → 20-COOH-LTB4 [endoplasmic reticulum] + ATP [endoplasmic reticulum] + CoA [endoplasmic reticulum]
   Genes: ACSL4

533. (reversible) (No2) (HMR_1250_REVNo2)
   0.00023148 prot_O95573 [extracellular] + pmet_HMR_1250_REV [endoplasmic reticulum] → 20-COOH-LTB4 [endoplasmic reticulum] + ATP [endoplasmic reticulum] + CoA [endoplasmic reticulum]
   Genes: ACSL3

534. (reversible) (No3) (HMR_1250_REVNo3)
   0.00023148 prot_O14975 [extracellular] + pmet_HMR_1250_REV [endoplasmic reticulum] → 20-COOH-LTB4 [endoplasmic reticulum] + ATP [endoplasmic reticulum] + CoA [endoplasmic reticulum]
   Genes: SLC27A2

535. (reversible) (No4) (HMR_1250_REVNo4)
   0.00023148 prot_P33121 [extracellular] + pmet_HMR_1250_REV [endoplasmic reticulum] → 20-COOH-LTB4 [endoplasmic reticulum] + ATP [endoplasmic reticulum] + CoA [endoplasmic reticulum]
   Genes: ACSL1

536. (reversible) (No5) (HMR_1250_REVNo5)
   0.00023148 prot_Q9UKU0 [extracellular] + pmet_HMR_1250_REV [endoplasmic reticulum] → 20-COOH-LTB4 [endoplasmic reticulum] + ATP [endoplasmic reticulum] + CoA [endoplasmic reticulum]
   Genes: ACSL6

537. (reversible) (No6) (HMR_1250_REVNo6)
   0.00023148 prot_Q9ULC5 [extracellular] + pmet_HMR_1250_REV [endoplasmic reticulum] → 20-COOH-LTB4 [endoplasmic reticulum] + ATP [endoplasmic reticulum] + CoA [endoplasmic reticulum]
   Genes: ACSL5

538. (No2) (HMR_1250No2)
   0.0095785 prot_O95573 [extracellular] + pmet_HMR_1250 [endoplasmic reticulum] → 20-CoA-20-oxo-LTB4 [endoplasmic reticulum] + AMP [endoplasmic reticulum] + PPi [endoplasmic reticulum]
   Genes: ACSL3

539. (No3) (HMR_1250No3)
   0.0095785 prot_O14975 [extracellular] + pmet_HMR_1250 [endoplasmic reticulum] → 20-CoA-20-oxo-LTB4 [endoplasmic reticulum] + AMP [endoplasmic reticulum] + PPi [endoplasmic reticulum]
   Genes: SLC27A2

540. (No4) (HMR_1250No4)
   0.0095785 prot_P33121 [extracellular] + pmet_HMR_1250 [endoplasmic reticulum] → 20-CoA-20-oxo-LTB4 [endoplasmic reticulum] + AMP [endoplasmic reticulum] + PPi [endoplasmic reticulum]
   Genes: ACSL1

541. (No5) (HMR_1250No5)
   0.0095785 prot_Q9UKU0 [extracellular] + pmet_HMR_1250 [endoplasmic reticulum] → 20-CoA-20-oxo-LTB4 [endoplasmic reticulum] + AMP [endoplasmic reticulum] + PPi [endoplasmic reticulum]
   Genes: ACSL6

542. (No6) (HMR_1250No6)
   0.0095785 prot_Q9ULC5 [extracellular] + pmet_HMR_1250 [endoplasmic reticulum] → 20-CoA-20-oxo-LTB4 [endoplasmic reticulum] + AMP [endoplasmic reticulum] + PPi [endoplasmic reticulum]
   Genes: ACSL5

543. (reversible) (No2) (HMR_1134_REVNo2)
   7.9365e-05 prot_P05091 [extracellular] + pmet_HMR_1134_REV [endoplasmic reticulum] → 20-COOH-LTB4 [endoplasmic reticulum] + H+ [endoplasmic reticulum] + NADH [endoplasmic reticulum]
   Genes: ALDH2

544. (reversible) (No3) (HMR_1134_REVNo3)
   7.9365e-05 prot_P30837 [extracellular] + pmet_HMR_1134_REV [endoplasmic reticulum] → 20-COOH-LTB4 [endoplasmic reticulum] + H+ [endoplasmic reticulum] + NADH [endoplasmic reticulum]
   Genes: ALDH1B1

545. (reversible) (No4) (HMR_1134_REVNo4)
   7.9365e-05 prot_P49189 [extracellular] + pmet_HMR_1134_REV [endoplasmic reticulum] → 20-COOH-LTB4 [endoplasmic reticulum] + H+ [endoplasmic reticulum] + NADH [endoplasmic reticulum]
   Genes: ALDH9A1

546. (reversible) (No5) (HMR_1134_REVNo5)
   7.9365e-05 prot_P49419 [extracellular] + pmet_HMR_1134_REV [endoplasmic reticulum] → 20-COOH-LTB4 [endoplasmic reticulum] + H+ [endoplasmic reticulum] + NADH [endoplasmic reticulum]
   Genes: ALDH7A1

547. (No2) (HMR_1131No2)
   0.00038742 prot_P28332 [extracellular] + pmet_HMR_1131 [endoplasmic reticulum] → 20-oxo-LTB4 [endoplasmic reticulum] + H+ [endoplasmic reticulum] + NADH [endoplasmic reticulum]
   Genes: ADH6

548. (No3) (HMR_1131No3)
   1.5288e-07 prot_P11766 [extracellular] + pmet_HMR_1131 [endoplasmic reticulum] → 20-oxo-LTB4 [endoplasmic reticulum] + H+ [endoplasmic reticulum] + NADH [endoplasmic reticulum]
   Genes: ADH5

549. (No4) (HMR_1131No4)
   0.00038742 prot_P08319 [extracellular] + pmet_HMR_1131 [endoplasmic reticulum] → 20-oxo-LTB4 [endoplasmic reticulum] + H+ [endoplasmic reticulum] + NADH [endoplasmic reticulum]
   Genes: ADH4

550. (No2) (HMR_1128No2)
   0.0006065 prot_P78329 [extracellular] + pmet_HMR_1128 [endoplasmic reticulum] → 20-OH-LTB4 [endoplasmic reticulum] + H2O [endoplasmic reticulum] + NADP+ [endoplasmic reticulum]
   Genes: CYP4F2

551. (No3) (HMR_1128No3)
   9.1075e-06 prot_Q08477 [extracellular] + pmet_HMR_1128 [endoplasmic reticulum] → 20-OH-LTB4 [endoplasmic reticulum] + H2O [endoplasmic reticulum] + NADP+ [endoplasmic reticulum]
   Genes: CYP4F3

552. (arm) (arm_HMR_1245)
   20-COOH-10,11-dihydro-LTB4 + NADP+ → pmet_HMR_1245  (mitochondria)
   Genes: DHRS4 or CBR1

553. (No1) (HMR_1245No1)
   1.1431e-06 prot_Q9BTZ2 [extracellular] + pmet_HMR_1245 [mitochondria] → 20-COOH-LTB4 [mitochondria] + H+ [mitochondria] + NADPH [mitochondria]
   Genes: DHRS4

554. (No2) (HMR_1245No2)
   1.1431e-06 prot_P16152 [extracellular] + pmet_HMR_1245 [mitochondria] → 20-COOH-LTB4 [mitochondria] + H+ [mitochondria] + NADPH [mitochondria]
   Genes: CBR1

555. (arm) (arm_HMR_1246)
   20-COOH-10,11-dihydro-LTB4 + NADP+ → pmet_HMR_1246  (peroxisome)
   Genes: DHRS4 or CBR1

556. (No1) (HMR_1246No1)
   1.1431e-06 prot_Q9BTZ2 [extracellular] + pmet_HMR_1246 [peroxisome] → 20-COOH-LTB4 [peroxisome] + H+ [peroxisome] + NADPH [peroxisome]
   Genes: DHRS4

557. (arm) (arm_HMR_1251)
   20-COOH-LTB4 + ATP + CoA → pmet_HMR_1251  (peroxisome)
   Genes: ACSL4 or ACSL3 or SLC27A2 or ACSL1 or ACSL6 or ACSL5

558. (No1) (HMR_1251No1)
   0.0095785 prot_O60488 [extracellular] + pmet_HMR_1251 [peroxisome] → 20-CoA-20-oxo-LTB4 [peroxisome] + AMP [peroxisome] + PPi [peroxisome]
   Genes: ACSL4

559. (arm) (arm_HMR_1254)
   20-CoA-20-oxo-LTB4 + O2 → pmet_HMR_1254  (peroxisome)
   Genes: ACOX3 or ACOX1

560. (No1) (HMR_1254No1)
   12.8601 prot_O15254 [extracellular] + pmet_HMR_1254 [peroxisome] → (18E)-20-oxo-20-CoA-LTB4 [peroxisome] + H2O2 [peroxisome]
   Genes: ACOX3

561. (No1) (HMR_1256No1)
   (18E)-20-oxo-20-CoA-LTB4 [peroxisome] + H2O [peroxisome] + 1.5288e-07 prot_Q08426 [extracellular] → 20-CoA-20-oxo-18r-hydroxy-LTB4 [peroxisome]
   Genes: EHHADH

562. (arm) (arm_HMR_1258)
   20-CoA-20-oxo-18r-hydroxy-LTB4 + NAD+ → pmet_HMR_1258  (peroxisome)
   Genes: EHHADH or HSD17B4

563. (No1) (HMR_1258No1)
   1.5288e-07 prot_Q08426 [extracellular] + pmet_HMR_1258 [peroxisome] → 18,20-dioxo-20-CoA-LTB4 [peroxisome] + H+ [peroxisome] + NADH [peroxisome]
   Genes: EHHADH

564. (arm) (arm_HMR_1260)
   18,20-dioxo-20-CoA-LTB4 + CoA → pmet_HMR_1260  (peroxisome)
   Genes: ACAA1 or MYO5B

565. (No1) (HMR_1260No1)
   1.8769e-05 prot_P09110 [extracellular] + pmet_HMR_1260 [peroxisome] → 18-CoA-18-oxo-dinor-LTB4 [peroxisome] + acetyl-CoA [peroxisome]
   Genes: ACAA1

566. (arm) (arm_HMR_1262)
   18-CoA-18-oxo-dinor-LTB4 + H2O → pmet_HMR_1262  (peroxisome)
   Genes: ACOT7 or ACOT2 or ACOT1

567. (No1) (HMR_1262No1)
   8.4175e-07 prot_O00154 [extracellular] + pmet_HMR_1262 [peroxisome] → CoA [peroxisome] + omega-carboxy-trinor-LTB4 [peroxisome]
   Genes: ACOT7

568. (No2) (HMR_1262No2)
   8.4175e-07 prot_P49753 [extracellular] + pmet_HMR_1262 [peroxisome] → CoA [peroxisome] + omega-carboxy-trinor-LTB4 [peroxisome]
   Genes: ACOT2

569. (No3) (HMR_1262No3)
   8.4175e-07 prot_Q86TX2 [extracellular] + pmet_HMR_1262 [peroxisome] → CoA [peroxisome] + omega-carboxy-trinor-LTB4 [peroxisome]
   Genes: ACOT1

570. (No2) (HMR_1260No2)
   1.8769e-05 prot_Q9ULV0 [extracellular] + pmet_HMR_1260 [peroxisome] → 18-CoA-18-oxo-dinor-LTB4 [peroxisome] + acetyl-CoA [peroxisome]
   Genes: MYO5B

571. (No2) (HMR_1258No2)
   1.4172e-06 prot_P51659 [extracellular] + pmet_HMR_1258 [peroxisome] → 18,20-dioxo-20-CoA-LTB4 [peroxisome] + H+ [peroxisome] + NADH [peroxisome]
   Genes: HSD17B4

572. (No2) (HMR_1254No2)
   12.8601 prot_Q15067 [extracellular] + pmet_HMR_1254 [peroxisome] → (18E)-20-oxo-20-CoA-LTB4 [peroxisome] + H2O2 [peroxisome]
   Genes: ACOX1

573. (reversible) (arm) (arm_HMR_1251_REV)
   20-CoA-20-oxo-LTB4 + AMP + PPi → pmet_HMR_1251_REV  (peroxisome)
   Genes: ACSL4 or ACSL3 or SLC27A2 or ACSL1 or ACSL6 or ACSL5

574. (reversible) (No1) (HMR_1251_REVNo1)
   0.00023148 prot_O60488 [extracellular] + pmet_HMR_1251_REV [peroxisome] → 20-COOH-LTB4 [peroxisome] + ATP [peroxisome] + CoA [peroxisome]
   Genes: ACSL4

575. (reversible) (No2) (HMR_1251_REVNo2)
   0.00023148 prot_O95573 [extracellular] + pmet_HMR_1251_REV [peroxisome] → 20-COOH-LTB4 [peroxisome] + ATP [peroxisome] + CoA [peroxisome]
   Genes: ACSL3

576. (reversible) (No3) (HMR_1251_REVNo3)
   0.00023148 prot_O14975 [extracellular] + pmet_HMR_1251_REV [peroxisome] → 20-COOH-LTB4 [peroxisome] + ATP [peroxisome] + CoA [peroxisome]
   Genes: SLC27A2

577. (reversible) (No4) (HMR_1251_REVNo4)
   0.00023148 prot_P33121 [extracellular] + pmet_HMR_1251_REV [peroxisome] → 20-COOH-LTB4 [peroxisome] + ATP [peroxisome] + CoA [peroxisome]
   Genes: ACSL1

578. (reversible) (No5) (HMR_1251_REVNo5)
   0.00023148 prot_Q9UKU0 [extracellular] + pmet_HMR_1251_REV [peroxisome] → 20-COOH-LTB4 [peroxisome] + ATP [peroxisome] + CoA [peroxisome]
   Genes: ACSL6

579. (reversible) (No6) (HMR_1251_REVNo6)
   0.00023148 prot_Q9ULC5 [extracellular] + pmet_HMR_1251_REV [peroxisome] → 20-COOH-LTB4 [peroxisome] + ATP [peroxisome] + CoA [peroxisome]
   Genes: ACSL5

580. (No2) (HMR_1251No2)
   0.0095785 prot_O95573 [extracellular] + pmet_HMR_1251 [peroxisome] → 20-CoA-20-oxo-LTB4 [peroxisome] + AMP [peroxisome] + PPi [peroxisome]
   Genes: ACSL3